filtered-Reactions.tbl (DriesClose/Validation-PaRMMoSaHN): pyruvate fermentation to butanol II (engineered)
Organism: an organism or community that the file does not name
4 reactions and 3 genes.

1. Acetyl-CoA:acetyl-CoA C-acetyltransferase, EC 2.3.1.16, 2.3.1.9
   2 Acetyl-CoA ⇌ CoA + Acetoacetyl-CoA  (cytosol)
   Genes: MAHDIM_08525 or MAHDIM_10125

2. butanal:NAD+ oxidoreductase (CoA-acylating), EC 1.2.1.57
   NAD + CoA + Butanal ⇌ H+ + NADH + Butyryl-CoA  (cytosol)
   Genes: MAHDIM_12250

3. butanal:NADP+ oxidoreductase (CoA-acylating), EC 1.2.1.57
   NADP + CoA + Butanal ⇌ H+ + NADPH + Butyryl-CoA  (cytosol)
   Genes: MAHDIM_12250

4. butanoyl-CoA:acetyl-CoA C-butanoyltransferase, EC 2.3.1.9, 2.3.1.16
   Acetyl-CoA + Butyryl-CoA ⇌ CoA + 3-Oxohexanoyl-CoA  (cytosol)
   Genes: MAHDIM_08525 or MAHDIM_10125